Purine and Pyrimidine Biosynthesis in an organism or community that the file does not name
Subsystem of iNcer (maureencarey/paradigm), a genome-scale metabolic model of an organism or community that the file does not name. It holds 5 reactions.
The model file names no subsystems; reactions are grouped by the subsystem or pathway that their identifiers have in BiGG, VMH, KEGG or MetaCyc, so a group may be only a fragment of its pathway.

1. CTP synthase (glutamine) (CTPS2), EC 6.3.4.2
   ATP + L-Glutamine + H2O + UTP -> ADP + CTP + L-Glutamate + 2 H+ + Phosphate  (cytoplasm)

2. Guanylate kinase  GMPdATP (GK2), EC 2.7.4.8
   DATP + GMP -> DADP + GDP  (cytoplasm)

3. YUMP synthetase (YUMPS)
   Alpha-D-Ribose 5-phosphate + Uracil -> H2O + Pseudouridine 5 phosphate C9H11N2O9P  (cytoplasm)

4. Adenylosuccinate synthase (ADSS), EC 6.3.4.4
   L-Aspartate + GTP + IMP -> N6-(1,2-Dicarboxyethyl)-AMP + GDP + 2 H+ + Phosphate  (cytoplasm)

5. Adenylsuccinate lyase (ADSL1r), EC 4.3.2.2
   N6-(1,2-Dicarboxyethyl)-AMP <-> AMP + Fumarate  (cytoplasm)